Valine, leucine and isoleucine degradation in Francisella tularensis
Subsystem of 263.91 (emmamglass/PATHGENN), a genome-scale metabolic model of Francisella tularensis. It holds 13 reactions and 8 genes.
The model file names no subsystems; reactions are grouped by the subsystem or pathway that their identifiers have in BiGG, VMH, KEGG or MetaCyc, so a group may be only a fragment of its pathway.
The model names genes by KEGG entries, such as fto:X557_03100. These are probably homologs, not this organism's own genes.

1. Acetyl-Coa C-Acyltransferase, EC 2.3.1.16, 2.3.1.9
   2-Methylacetoacetyl-CoA + CoA <-> Propionyl-CoA + Acetyl-CoA  (cytosol)
   Genes: fto:X557_03100

2. (S)-3-Hydroxyisobutyryl-CoA hydro-lyase, EC 4.2.1.17
   Methacrylyl-CoA + H2O <-> (S)-3-Hydroxyisobutyryl-CoA  (cytosol)
   Genes: dex:HWD60_13890

3. Enoyl-Coa Hydratase, 3-Hydroxyisovaleryl-Coa Forming, EC 4.2.1.17
   H2O + Dimethylacryloyl-CoA <-> 3-Hydroxyisovaleryl-CoA  (cytosol)
   Genes: dex:HWD60_13890

4. Unsaturated Acyl-Coa Hydratase, EC 4.2.1.17
   2-methyl-3-hydroxy-butyryl-CoA <-> Tiglyl-CoA + H2O  (cytosol)
   Genes: dex:HWD60_13890

5. 3-Hydroxy-2-methylpropanoate:NAD+ oxidoreductase, EC 1.1.1.31, 1.1.1.35
   (2R)-3-hydroxy-2-methylpropanoate + NAD <-> (2S)-2-methyl-3-oxopropanoate + NADH + H+  (cytosol)
   Genes: ftl:FTL_0027 or ftl:FTL_0026

6. (S)-Methylmalonate semialdehyde:NAD+ oxidoreductase, EC 1.2.1.3
   3-Oxo-2-methylpropanoate + H2O + NAD <-> Methylmalonate + NADH + 2 H+  (cytosol)
   Genes: ftd:AS84_1566 or sld:T261_0279

7. Valine Transaminase, EC 2.6.1.42, 2.6.1.6
   L-Valine + 2-Oxoglutarate <-> L-Glutamate + 3-Methyl-2-oxobutanoate  (cytosol)
   Genes: ftl:FTL_0131

8. Isoleucine Transaminase, EC 2.6.1.42
   L-Isoleucine + 2-Oxoglutarate <-> L-Glutamate + 3MOP  (cytosol)
   Genes: ftl:FTL_0131

9. BRANCHED-CHAINAMINOTRANSFERLEU-RXN, EC 2.6.1.42, 2.6.1.6, 2.6.1.67
   L-Leucine + 2-Oxoglutarate <-> L-Glutamate + 4MOP  (cytosol)
   Genes: ftl:FTL_0131

10. 3-methyl-2-oxobutanoate dehydrogenase, 4-Methyl-2-oxopentanoate transforming, EC 1.2.4.4
   TPP + 4MOP + H+ <-> 3-Methyl-1-hydroxybutyl-TPP + CO2  (cytosol)
   Genes: phm:PSMK_10410

11. 3-methyl-2-oxobutanoate dehydrogenase, 3-Methyl-2-oxopentanoate transforming, EC 1.2.4.4
   3MOP + TPP + H+ <-> 2-Methyl-1-hydroxybutyl-TPP + CO2  (cytosol)
   Genes: phm:PSMK_10410

12. 3-methyl-2-oxobutanoate dehydrogenase, EC 1.2.4.4
   TPP + H+ + 3-Methyl-2-oxobutanoate <-> CO2 + 2-Methyl-1-hydroxypropyl-TPP  (cytosol)
   Genes: phm:PSMK_10410

13. 3-methyl-2-oxobutanoate dehydrogenase, 2-Methyl-1-hydroxypropyl-ThPP transforming, EC 1.2.4.4
   2-Methyl-1-hydroxypropyl-TPP + Lipoamide <-> TPP + S-(2-Methylpropionyl)-dihydrolipoamide  (cytosol)
   Genes: phm:PSMK_10410